A KEGG organism pathway
Organism: Pseudomonas eucalypticola (Prokaryotes > Bacteria > other Gammaproteobacteria > Pseudomonas) (part 3 of 3)
Projected from a reference pathway through KEGG orthologs, so not all of it need apply to this organism.

[Further reactions]
N-Methylputrescine <=> 1-Methylpyrrolinium. N-Methylputrescine + Oxygen + H+ <=> 1-Methylpyrrolinium + Hydrogen peroxide + Ammonia (R04027, EC 1.4.3.21). Catalysed by primary-amine oxidase: tynA.
sn-Glycerol 3-phosphate <=> Glycerone phosphate. sn-Glycerol 3-phosphate + NAD+ <=> Glycerone phosphate + NADH + H+ (R00842, EC 1.1.1.94). Catalysed by glycerol-3-phosphate dehydrogenase (NAD(P)+): HWQ56_08780.
sn-Glycerol 3-phosphate <=> Glycerone phosphate. sn-Glycerol 3-phosphate + NADP+ <=> Glycerone phosphate + NADPH + H+ (R00844, EC 1.1.1.94). Catalysed by glycerol-3-phosphate dehydrogenase (NAD(P)+): HWQ56_08780.
sn-Glycerol 3-phosphate <=> Glycerone phosphate. sn-Glycerol 3-phosphate + FAD <=> Glycerone phosphate + FADH2 (R00848, EC 1.1.5.3). Catalysed by glycerol-3-phosphate dehydrogenase: glpD (HWQ56_06765).
sn-Glycerol 3-phosphate <=> 1-Acyl-sn-glycerol 3-phosphate. sn-Glycerol 3-phosphate + Acyl-CoA <=> 1-Acyl-sn-glycerol 3-phosphate + CoA (R00851, EC 2.3.1.15). Catalysed by glycerol-3-phosphate O-acyltransferase: plsB (HWQ56_22240).
sn-Glycerol 3-phosphate <=> 1-Acyl-sn-glycerol 3-phosphate. Acyl phosphate + sn-Glycerol 3-phosphate <=> 1-Acyl-sn-glycerol 3-phosphate + Orthophosphate (R12241, EC 2.3.1.275). Catalysed by acyl phosphate:glycerol-3-phosphate acyltransferase: plsY (HWQ56_26240).
D-Ribulose 5-phosphate <=> D-Xylulose 5-phosphate (R01529, EC 5.1.3.1). Catalysed by ribulose-phosphate 3-epimerase: rpe (HWQ56_26115).
2-Polyprenyl-6-methoxyphenol <=> 2-Polyprenyl-6-methoxy-1,4-benzoquinone. 2-Polyprenyl-6-methoxyphenol + Oxygen <=> 2-Polyprenyl-6-methoxy-1,4-benzoquinone + H2O (R08773, EC 1.14.13.-). Catalysed by 2-octaprenyl-6-methoxyphenol hydroxylase: ubiH.
2-Polyprenyl-6-methoxy-1,4-benzoquinone <=> 2-Polyprenyl-3-methyl-6-methoxy-1,4-benzoquinone. 2-Polyprenyl-6-methoxy-1,4-benzoquinone + S-Adenosyl-L-methionine <=> 2-Polyprenyl-3-methyl-6-methoxy-1,4-benzoquinone + S-Adenosyl-L-homocysteine (R08774). Catalysed by demethylmenaquinone methyltransferase / 2-methoxy-6-polyprenyl-1,4-benzoquinol methylase: ubiE.
2-Polyprenyl-3-methyl-6-methoxy-1,4-benzoquinone <=> 2-Polyprenyl-3-methyl-5-hydroxy-6-methoxy-1,4-benzoquinone. 2-Polyprenyl-3-methyl-6-methoxy-1,4-benzoquinone + Reduced acceptor + Oxygen <=> 2-Polyprenyl-3-methyl-5-hydroxy-6-methoxy-1,4-benzoquinone + Acceptor + H2O (R08775, EC 1.14.13.-). Catalysed by 3-demethoxyubiquinol 3-hydroxylase: coq7.
D-Fructose 1,6-bisphosphate <=> Glycerone phosphate + D-Glyceraldehyde 3-phosphate (R01068, EC 4.1.2.13). Catalysed by fructose-bisphosphate aldolase, class I: HWQ56_14320; fructose-bisphosphate aldolase, class II: fba (HWQ56_26840).
D-Glyceraldehyde 3-phosphate <=> Glycerone phosphate (R01015, EC 5.3.1.1). Catalysed by triosephosphate isomerase (TIM): HWQ56_03830.
D-Glyceraldehyde 3-phosphate <=> 3-Phospho-D-glyceroyl phosphate. D-Glyceraldehyde 3-phosphate + Orthophosphate + NAD+ <=> 3-Phospho-D-glyceroyl phosphate + NADH + H+ (R01061, EC 1.2.1.12). Catalysed by glyceraldehyde 3-phosphate dehydrogenase (phosphorylating): gap (HWQ56_05305), HWQ56_10065.
D-Glyceraldehyde 3-phosphate + D-Fructose 6-phosphate <=> D-Erythrose 4-phosphate + D-Xylulose 5-phosphate. D-Fructose 6-phosphate + D-Glyceraldehyde 3-phosphate <=> D-Erythrose 4-phosphate + D-Xylulose 5-phosphate (R01067, EC 2.2.1.1). Catalysed by transketolase: HWQ56_14520, HWQ56_14525, tkt (HWQ56_26865).
D-Glyceraldehyde 3-phosphate + Sedoheptulose 7-phosphate <=> D-Xylulose 5-phosphate + D-Ribose 5-phosphate. Sedoheptulose 7-phosphate + D-Glyceraldehyde 3-phosphate <=> D-Ribose 5-phosphate + D-Xylulose 5-phosphate (R01641, EC 2.2.1.1). Catalysed by transketolase: HWQ56_14520, HWQ56_14525, tkt.
D-Ribose 5-phosphate <=> 5-Phospho-alpha-D-ribose 1-diphosphate. ATP + D-Ribose 5-phosphate <=> AMP + 5-Phospho-alpha-D-ribose 1-diphosphate (R01049, EC 2.7.6.1). Catalysed by ribose-phosphate pyrophosphokinase: HWQ56_04510.
D-Ribose 5-phosphate <=> D-Ribulose 5-phosphate (R01056, EC 5.3.1.6). Catalysed by ribose 5-phosphate isomerase A: rpiA (HWQ56_27595).
D-Glyceraldehyde 3-phosphate + Sedoheptulose 7-phosphate <=> D-Erythrose 4-phosphate + D-Fructose 6-phosphate. Sedoheptulose 7-phosphate + D-Glyceraldehyde 3-phosphate <=> D-Erythrose 4-phosphate + D-Fructose 6-phosphate (R08575, EC 2.2.1.2). Catalysed by transaldolase: tal (HWQ56_10150).
D-Fructose 6-phosphate <=> D-Fructose 1,6-bisphosphate. D-Fructose 1,6-bisphosphate + H2O <=> D-Fructose 6-phosphate + Orthophosphate (R00762, EC 3.1.3.11). Catalysed by fructose-1,6-bisphosphatase I: HWQ56_02060.
L-2-Aminoadipate <=> 2-Oxoadipate. L-2-Aminoadipate + 2-Oxoglutarate <=> 2-Oxoadipate + L-Glutamate (R01939, EC 2.6.1.39). Catalysed by 2-aminoadipate transaminase: HWQ56_07820, HWQ56_21220.
2-Oxoadipate <=> Glutaryl-CoA. 2-Oxoadipate + CoA + NAD+ <=> Glutaryl-CoA + CO2 + NADH + H+ (R01933, EC 1.2.1.-). Catalysed by dihydrolipoyl dehydrogenase: lpdA; 2-oxoglutarate dehydrogenase E2 component (dihydrolipoamide succinyltransferase): odhB.
Glutaryl-CoA <=> Crotonoyl-CoA. Glutaryl-CoA + Electron-transferring flavoprotein <=> Crotonoyl-CoA + Reduced electron-transferring flavoprotein + CO2 (R02488, EC 1.3.8.6). Catalysed by glutaryl-CoA dehydrogenase: HWQ56_00580.
Indole <=> L-Tryptophan. L-Serine + Indole <=> L-Tryptophan + H2O (R00674, EC 4.2.1.20). Catalysed by tryptophan synthase alpha chain: HWQ56_00175; tryptophan synthase beta chain: trpB.
Shikimate <=> 3-Dehydroshikimate. Shikimate + PQQ <=> 3-Dehydroshikimate + PQQH2 (R02415, EC 1.1.5.8). Catalysed by quinate dehydrogenase (quinone): HWQ56_11235, HWQ56_16210, HWQ56_18995.
L-Arginine <=> Urea + L-Ornithine. L-Arginine + H2O <=> L-Ornithine + Urea (R00551, EC 3.5.3.1). Catalysed by arginase: HWQ56_10755.
L-Arginine <=> Agmatine. L-Arginine <=> Agmatine + CO2 (R00566, EC 4.1.1.19). Catalysed by arginine decarboxylase: HWQ56_11715; arginine decarboxylase: speA (HWQ56_03225).
Agmatine <=> N-Carbamoylputrescine. Agmatine + H2O <=> N-Carbamoylputrescine + Ammonia (R01416, EC 3.5.3.12). Catalysed by agmatine deiminase: aguA (HWQ56_01745).
Prephenate <=> 3-(4-Hydroxyphenyl)pyruvate. Prephenate + NAD+ <=> 3-(4-Hydroxyphenyl)pyruvate + CO2 + NADH + H+ (R01728, EC 1.3.1.12). Catalysed by cyclohexadieny/prephenate dehydrogenase / 3-phosphoshikimate 1-carboxyvinyltransferase: HWQ56_21405.
Isocitrate <=> Oxalosuccinate. Isocitrate + NADP+ <=> Oxalosuccinate + NADPH + H+ (R01899, EC 1.1.1.42). Catalysed by isocitrate dehydrogenase: HWQ56_09605, icd (HWQ56_09610).
Oxalosuccinate <=> 2-Oxoglutarate. Oxalosuccinate <=> 2-Oxoglutarate + CO2 (R00268, EC 1.1.1.42). Catalysed by isocitrate dehydrogenase: HWQ56_09605, icd.
(S)-Malate <=> Oxaloacetate. (S)-Malate + Quinone <=> Oxaloacetate + Hydroquinone (R00361, EC 1.1.5.4). Catalysed by malate dehydrogenase (quinone): mqo (HWQ56_04660), mqo (HWQ56_14965).
(S)-Malate <=> Fumarate. (S)-Malate <=> Fumarate + H2O (R01082, EC 4.2.1.2). Catalysed by fumarate hydratase, class I: HWQ56_23735; fumarate hydratase, class II: HWQ56_21500, HWQ56_24275.
D-Glucose 1-phosphate <=> alpha-D-Glucose 6-phosphate (R00959, EC 5.4.2.2). Catalysed by phosphoglucomutase: HWQ56_12370; phosphomannomutase / phosphoglucomutase: HWQ56_27985.
alpha-D-Glucose 6-phosphate <=> beta-D-Glucose 6-phosphate (R02739, EC 5.1.3.15, 5.3.1.9). Catalysed by glucose-6-phosphate 1-epimerase: HWQ56_28320; glucose-6-phosphate isomerase: pgi (HWQ56_03910).
beta-D-Glucose 6-phosphate <=> D-Glucono-1,5-lactone 6-phosphate. beta-D-Glucose 6-phosphate + NADP+ <=> D-Glucono-1,5-lactone 6-phosphate + NADPH + H+ (R02736, EC 1.1.1.363, 1.1.1.49). Catalysed by glucose-6-phosphate 1-dehydrogenase: zwf (HWQ56_05380), HWQ56_18030.
D-Glucono-1,5-lactone 6-phosphate <=> 6-Phospho-D-gluconate. D-Glucono-1,5-lactone 6-phosphate + H2O <=> 6-Phospho-D-gluconate (R02035, EC 3.1.1.31). Catalysed by 6-phosphogluconolactonase: pgl (HWQ56_05385); 6-phosphogluconolactonase: HWQ56_08220, HWQ56_14795, HWQ56_18665.
6-Phospho-D-gluconate <=> D-Ribulose 5-phosphate. 6-Phospho-D-gluconate + NADP+ <=> D-Ribulose 5-phosphate + CO2 + NADPH + H+ (R01528, EC 1.1.1.44). Catalysed by 6-phosphogluconate dehydrogenase: gnd (HWQ56_18035).
6-Phospho-D-gluconate <=> D-Ribulose 5-phosphate. 6-Phospho-D-gluconate + NAD+ <=> D-Ribulose 5-phosphate + CO2 + NADH + H+ (R10221, EC 1.1.1.343). Catalysed by 6-phosphogluconate dehydrogenase: gnd.
beta-D-Glucose 6-phosphate <=> D-Glucono-1,5-lactone 6-phosphate. beta-D-Glucose 6-phosphate + NAD+ <=> D-Glucono-1,5-lactone 6-phosphate + NADH + H+ (R10907, EC 1.1.1.363). Catalysed by glucose-6-phosphate 1-dehydrogenase: zwf, HWQ56_18030.
alpha-D-Glucose 6-phosphate <=> beta-D-Fructose 6-phosphate (R02740, EC 5.3.1.9). Catalysed by glucose-6-phosphate isomerase: pgi.
alpha-D-Glucose 6-phosphate <=> D-Fructose 6-phosphate (R13199, EC 5.3.1.9). Catalysed by glucose-6-phosphate isomerase: pgi.
D-Glucose 1-phosphate <=> D-Glucose 6-phosphate (R08639, EC 5.4.2.2). Catalysed by phosphoglucomutase: HWQ56_12370; phosphomannomutase / phosphoglucomutase: HWQ56_27985.
D-Glucose 6-phosphate <=> D-Glucose. ATP + D-Glucose <=> ADP + D-Glucose 6-phosphate (R00299, EC 2.7.1.2). Catalysed by glucokinase: HWQ56_05315.
D-Glucose <=> D-Glucono-1,5-lactone. D-Glucose + Quinone <=> D-Glucono-1,5-lactone + Hydroquinone (R00305, EC 1.1.5.9). Catalysed by glucose dehydrogenase: HWQ56_09245, HWQ56_15420.
D-Glucono-1,5-lactone <=> D-Gluconic acid. D-Glucono-1,5-lactone + H2O <=> D-Gluconic acid (R01519, EC 3.1.1.17). Catalysed by gluconolactonase: HWQ56_11975.
D-Gluconic acid <=> 6-Phospho-D-gluconate. ATP + D-Gluconic acid <=> ADP + 6-Phospho-D-gluconate (R01737, EC 2.7.1.12). Catalysed by gluconokinase: HWQ56_19980.
D-Glucose <=> D-Glucono-1,5-lactone. D-Glucose + Ubiquinone <=> D-Glucono-1,5-lactone + Ubiquinol (R06620, EC 1.1.5.2). Catalysed by quinoprotein glucose dehydrogenase: HWQ56_10405, HWQ56_15645, HWQ56_23165.
D-Glucose 6-phosphate <=> D-Fructose 6-phosphate (R00771, EC 5.3.1.9). Catalysed by glucose-6-phosphate isomerase: pgi.
1D-myo-Inositol 3-phosphate <=> myo-Inositol. 1D-myo-Inositol 3-phosphate + H2O <=> myo-Inositol + Orthophosphate (R01187, EC 3.1.3.25). Catalysed by myo-inositol-1(or 4)-monophosphatase: HWQ56_05600.
myo-Inositol <=> 2,4,6/3,5-Pentahydroxycyclohexanone. myo-Inositol + NAD+ <=> 2,4,6/3,5-Pentahydroxycyclohexanone + NADH + H+ (R01183, EC 1.1.1.18). Catalysed by myo-inositol 2-dehydrogenase / D-chiro-inositol 1-dehydrogenase: HWQ56_12120, HWQ56_14975, iolG (HWQ56_18870), iolG (HWQ56_18930), HWQ56_28170.
Starch <=> D-Glucose 1-phosphate. Starch + Orthophosphate <=> Amylose + D-Glucose 1-phosphate (R02111, EC 2.4.1.1). Catalysed by glycogen phosphorylase: HWQ56_02045; 4-alpha-glucanotransferase: malQ (HWQ56_18060).
Starch <=> Maltose + Dextrin. Starch <=> Dextrin + Maltose (R02112, EC 3.2.1.1). Catalysed by maltose alpha-D-glucosyltransferase / alpha-amylase: treS (HWQ56_17480).
Maltodextrin <=> Maltose. Maltodextrin + H2O <=> Maltose (R11262, EC 3.2.1.1). Catalysed by maltose alpha-D-glucosyltransferase / alpha-amylase: treS.
alpha,alpha-Trehalose <=> D-Glucose. alpha,alpha-Trehalose + H2O <=> 2 D-Glucose (R00010, EC 3.2.1.28). Catalysed by alpha,alpha-trehalase: treA (HWQ56_15775).
L-Homoserine <=> O-Succinyl-L-homoserine. Succinyl-CoA + L-Homoserine <=> CoA + O-Succinyl-L-homoserine (R01777, EC 2.3.1.46). Catalysed by homoserine O-acetyltransferase/O-succinyltransferase: HWQ56_27110.
Succinate <=> Succinyl-CoA. ATP + Succinate + CoA <=> ADP + Orthophosphate + Succinyl-CoA (R00405, EC 6.2.1.5). Catalysed by succinyl-CoA synthetase alpha subunit: sucD (HWQ56_08715); succinyl-CoA synthetase beta subunit: sucC (HWQ56_08710).
Succinate <=> Fumarate. Quinone + Succinate <=> Hydroquinone + Fumarate (R02164, EC 1.3.5.1). Catalysed by succinate dehydrogenase flavoprotein subunit: HWQ56_08685; succinate dehydrogenase iron-sulfur subunit: HWQ56_08690; succinate dehydrogenase cytochrome b subunit: sdhC (HWQ56_08675); succinate dehydrogenase membrane anchor subunit: sdhD (HWQ56_08680).
Succinate <=> Succinyl-CoA. Succinyl-CoA + Acetate <=> Acetyl-CoA + Succinate (R10343, EC 2.8.3.18). Catalysed by succinyl-CoA:acetate CoA-transferase: HWQ56_00555.
L-Threonine <=> Glycine. L-Threonine <=> Glycine + Acetaldehyde (R00751, EC 4.1.2.48). Catalysed by threonine aldolase: HWQ56_26610.
L-Threonine <=> 2-Oxobutanoate. L-Threonine <=> 2-Oxobutanoate + Ammonia (R00996, EC 4.3.1.19). Catalysed by threonine dehydratase: HWQ56_12795, ilvA.
Links Echinenone and 3'-Hydroxyechinenone. Echinenone + 2 Reduced ferredoxin + H+ + Oxygen <=> 3'-Hydroxyechinenone + 2 Oxidized ferredoxin + H2O (R07561, EC 1.14.15.24). Catalysed by beta-carotene 3-hydroxylase: HWQ56_13010.
Links 3'-Hydroxyechinenone and Adonixanthin. 3'-Hydroxyechinenone + 2 Reduced ferredoxin + H+ + Oxygen <=> Adonixanthin + 2 Oxidized ferredoxin + H2O (R07569, EC 1.14.15.24). Catalysed by beta-carotene 3-hydroxylase: HWQ56_13010.
Echinenone <=> 3-Hydroxyechinenone. Echinenone + 2 Reduced ferredoxin + H+ + Oxygen <=> 3-Hydroxyechinenone + 2 Oxidized ferredoxin + H2O (R07562, EC 1.14.15.24). Catalysed by beta-carotene 3-hydroxylase: HWQ56_13010.
3-Hydroxyechinenone <=> Adonixanthin. 3-Hydroxyechinenone + 2 Reduced ferredoxin + H+ + Oxygen <=> Adonixanthin + 2 Oxidized ferredoxin + H2O (R07570, EC 1.14.15.24). Catalysed by beta-carotene 3-hydroxylase: HWQ56_13010.
Penicillin <=> 6-Aminopenicillanate. Penicillin + H2O <=> Carboxylate + 6-Aminopenicillanate (R02170, EC 3.5.1.11). Catalysed by penicillin G amidase: HWQ56_27650.
Fe-coproporphyrin III <=> Coproporphyrin III. Fe-coproporphyrin III + 2 H+ <=> Coproporphyrin III + Fe2+ (R11329, EC 4.99.1.9). Catalysed by protoporphyrin/coproporphyrin ferrochelatase: hemH.
Aminofructose 6-phosphate <=> Iminoerythrose 4-phosphate. Aminofructose 6-phosphate + D-Ribose 5-phosphate <=> Iminoerythrose 4-phosphate + Sedoheptulose 7-phosphate (R06590, EC 2.2.1.1). Catalysed by transketolase: HWQ56_14520, HWQ56_14525, tkt.
Cadaverine <=> 5-Aminopentanal. Cadaverine + H2O + Oxygen <=> 5-Aminopentanal + Ammonia + Hydrogen peroxide (R06740, EC 1.4.3.21). Catalysed by primary-amine oxidase: tynA.
AMP <=> ADP. ATP + AMP <=> 2 ADP (R00127, EC 2.7.4.3). Catalysed by adenylate kinase: adk (HWQ56_06220).
IMP <=> 1-(5'-Phosphoribosyl)-5-formamido-4-imidazolecarboxamide. IMP + H2O <=> 1-(5'-Phosphoribosyl)-5-formamido-4-imidazolecarboxamide (R01127, EC 3.5.4.10). Catalysed by phosphoribosylaminoimidazolecarboxamide formyltransferase / IMP cyclohydrolase: purH (HWQ56_03160).
IMP <=> Xanthosine 5'-phosphate. IMP + NAD+ + H2O <=> Xanthosine 5'-phosphate + NADH + H+ (R01130, EC 1.1.1.205). Catalysed by IMP dehydrogenase: guaB (HWQ56_05775).
Xanthosine 5'-phosphate <=> Xanthine. Xanthosine 5'-phosphate + Diphosphate <=> Xanthine + 5-Phospho-alpha-D-ribose 1-diphosphate (R02142, EC 2.4.2.22, 2.4.2.8). Catalysed by hypoxanthine phosphoribosyltransferase: HWQ56_04645; xanthine phosphoribosyltransferase: HWQ56_01155.
Xanthosine 5'-phosphate <=> Xanthosine. Xanthosine 5'-phosphate + H2O <=> Xanthosine + Orthophosphate (R02719, EC 3.1.3.5). Catalysed by 5'-nucleotidase: HWQ56_18345, HWQ56_24915; 5'/3'-nucleotidase: surE (HWQ56_22000).
Xanthosine <=> Xanthine. Xanthosine + Orthophosphate <=> Xanthine + alpha-D-Ribose 1-phosphate (R02297, EC 2.4.2.1). Catalysed by purine/pyrimidine-nucleoside phosphorylase: HWQ56_08480.
L-Asparagine <=> L-Aspartate. L-Asparagine + H2O <=> L-Aspartate + Ammonia (R00485, EC 3.5.1.1). Catalysed by L-asparaginase: HWQ56_28460.
Sulfate <=> Adenylyl sulfate. ATP + Sulfate <=> Diphosphate + Adenylyl sulfate (R00529, EC 2.7.7.4). Catalysed by bifunctional enzyme CysN/CysC: cysN (HWQ56_24145); sulfate adenylyltransferase subunit 2: cysD (HWQ56_24150).
L-Asparagine <=> L-Aspartate. ATP + L-Aspartate + L-Glutamine + H2O <=> AMP + Diphosphate + L-Asparagine + L-Glutamate (R00578, EC 6.3.5.4). Catalysed by asparagine synthase (glutamine-hydrolysing): HWQ56_21545.
N-Acetylornithine <=> L-Ornithine. N-Acetylornithine + H2O <=> Acetate + L-Ornithine (R00669, EC 3.5.1.16). Catalysed by acetylornithine deacetylase: argE (HWQ56_01595), argE (HWQ56_12265), argE (HWQ56_16950).
Ethanol <=> Acetaldehyde. Ethanol + NADP+ <=> Acetaldehyde + NADPH + H+ (R00746, EC 1.1.1.2). Catalysed by alcohol dehydrogenase (NADP+): HWQ56_09200, HWQ56_15935.
Ethanol <=> Acetaldehyde. Ethanol + NAD+ <=> Acetaldehyde + NADH + H+ (R00754, EC 1.1.1.1). Catalysed by S-(hydroxymethyl)glutathione dehydrogenase / alcohol dehydrogenase: HWQ56_22020; alcohol dehydrogenase: yiaY (HWQ56_23025).
5-Phosphoribosylamine <=> 5-Phospho-alpha-D-ribose 1-diphosphate. 5-Phosphoribosylamine + Diphosphate + L-Glutamate <=> L-Glutamine + 5-Phospho-alpha-D-ribose 1-diphosphate + H2O (R01072, EC 2.4.2.14). Catalysed by amidophosphoribosyltransferase: purF (HWQ56_07655).
L-Leucine <=> 4-Methyl-2-oxopentanoate. L-Leucine + H2O + NAD+ <=> 4-Methyl-2-oxopentanoate + Ammonia + NADH + H+ (R01088, EC 1.4.1.9). Catalysed by leucine dehydrogenase: HWQ56_04880.
L-Leucine <=> 4-Methyl-2-oxopentanoate. L-Leucine + 2-Oxoglutarate <=> 4-Methyl-2-oxopentanoate + L-Glutamate (R01090, EC 2.6.1.42). Catalysed by branched-chain amino acid aminotransferase: HWQ56_15680.
Butanoyl-CoA <=> Crotonoyl-CoA. Butanoyl-CoA + NAD+ <=> Crotonoyl-CoA + NADH + H+ (R01171, EC 1.3.1.44). Catalysed by enoyl-[acyl-carrier protein] reductase / trans-2-enoyl-CoA reductase (NAD+): HWQ56_14910.
Butanoyl-CoA <=> Crotonoyl-CoA. Butanoyl-CoA + FAD <=> FADH2 + Crotonoyl-CoA (R01175, EC 1.3.8.1, 1.3.8.7). Catalysed by butyryl-CoA dehydrogenase: HWQ56_16640, HWQ56_18710; acyl-CoA dehydrogenase: HWQ56_11020.
alpha-D-Glucose <=> beta-D-Glucose (R01602, EC 5.1.3.3). Catalysed by aldose 1-epimerase: HWQ56_16020, HWQ56_17045.
beta-D-Glucose <=> beta-D-Glucose 6-phosphate. ATP + beta-D-Glucose <=> ADP + beta-D-Glucose 6-phosphate (R01600, EC 2.7.1.2). Catalysed by glucokinase: HWQ56_05315.
Apo-[acyl-carrier protein] <=> Acyl-carrier protein. CoA + Apo-[acyl-carrier protein] <=> Adenosine 3',5'-bisphosphate + Acyl-carrier protein (R01625, EC 2.7.8.7). Catalysed by enterobactin synthetase component D / holo-[acyl-carrier protein] synthase: HWQ56_22635.
alpha-D-Glucose <=> alpha-D-Glucose 6-phosphate. ATP + alpha-D-Glucose <=> ADP + alpha-D-Glucose 6-phosphate (R01786, EC 2.7.1.2). Catalysed by glucokinase: HWQ56_05315.
(S)-3-Hydroxybutanoyl-CoA <=> Acetoacetyl-CoA. (S)-3-Hydroxybutanoyl-CoA + NAD+ <=> Acetoacetyl-CoA + NADH + H+ (R01975, EC 1.1.1.35). Catalysed by 3-hydroxyacyl-CoA dehydrogenase / enoyl-CoA hydratase / 3-hydroxybutyryl-CoA epimerase / enoyl-CoA isomerase: fadB (HWQ56_10005).
N-Acetylornithine <=> N-Acetyl-L-glutamate 5-semialdehyde. N-Acetylornithine + 2-Oxoglutarate <=> N-Acetyl-L-glutamate 5-semialdehyde + L-Glutamate (R02283, EC 2.6.1.11). Catalysed by acetylornithine/N-succinyldiaminopimelate aminotransferase: HWQ56_20140.
Prunasin <=> Mandelonitrile. Prunasin + H2O <=> Mandelonitrile + D-Glucose (R02558, EC 3.2.1.21). Catalysed by beta-glucosidase: HWQ56_14590, HWQ56_14655, HWQ56_18520, HWQ56_19165, bglX; beta-glucosidase: HWQ56_09885.
Prunasin <=> Amygdalin. Prunasin + D-Glucose <=> Amygdalin + H2O (R02985, EC 3.2.1.21). Catalysed by beta-glucosidase: HWQ56_14590, HWQ56_14655, HWQ56_18520, HWQ56_19165, bglX; beta-glucosidase: HWQ56_09885.
(S)-3-Hydroxybutanoyl-CoA <=> Crotonoyl-CoA. (S)-3-Hydroxybutanoyl-CoA <=> Crotonoyl-CoA + H2O (R03026, EC 4.2.1.17). Catalysed by enoyl-CoA hydratase: HWQ56_15140, HWQ56_16635; 3-hydroxyacyl-CoA dehydrogenase / enoyl-CoA hydratase / 3-hydroxybutyryl-CoA epimerase / enoyl-CoA isomerase: fadB.
(S)-2-Methylbutanoyl-CoA <=> 2-Methylbut-2-enoyl-CoA. (S)-2-Methylbutanoyl-CoA + Acceptor <=> 2-Methylbut-2-enoyl-CoA + Reduced acceptor (R03172, EC 1.3.8.1, 1.3.8.7). Catalysed by butyryl-CoA dehydrogenase: HWQ56_16640, HWQ56_18710; acyl-CoA dehydrogenase: HWQ56_11020.
Links (S)-2-Methylbutanoyl-CoA and CoA. (S)-2-Methylbutanoyl-CoA + Enzyme N6-(dihydrolipoyl)lysine <=> CoA + [Dihydrolipoyllysine-residue (2-methylpropanoyl)transferase] S-(2-methylbutanoyl)dihydrolipoyllysine (R03174, EC 2.3.1.168). Catalysed by 2-oxoisovalerate dehydrogenase E2 component (dihydrolipoyl transacylase): HWQ56_04895.
5-Phosphoribosylamine <=> 5'-Phosphoribosylglycinamide. ATP + 5-Phosphoribosylamine + Glycine <=> ADP + Orthophosphate + 5'-Phosphoribosylglycinamide (R04144, EC 6.3.4.13). Catalysed by phosphoribosylamine---glycine ligase: purD (HWQ56_03155).
5'-Phosphoribosylglycinamide <=> 5'-Phosphoribosyl-N-formylglycinamide. 10-Formyltetrahydrofolate + 5'-Phosphoribosylglycinamide <=> Tetrahydrofolate + 5'-Phosphoribosyl-N-formylglycinamide (R04325, EC 2.1.2.2). Catalysed by phosphoribosylglycinamide formyltransferase 1: purN (HWQ56_06820).
5'-Phosphoribosyl-N-formylglycinamide <=> 2-(Formamido)-N1-(5'-phosphoribosyl)acetamidine. ATP + 5'-Phosphoribosyl-N-formylglycinamide + L-Glutamine + H2O <=> ADP + Orthophosphate + 2-(Formamido)-N1-(5'-phosphoribosyl)acetamidine + L-Glutamate (R04463, EC 6.3.5.3). Catalysed by phosphoribosylformylglycinamidine synthase: purL (HWQ56_05835).
2-(Formamido)-N1-(5'-phosphoribosyl)acetamidine <=> Aminoimidazole ribotide. ATP + 2-(Formamido)-N1-(5'-phosphoribosyl)acetamidine <=> ADP + Orthophosphate + Aminoimidazole ribotide (R04208, EC 6.3.3.1). Catalysed by phosphoribosylformylglycinamidine cyclo-ligase: purM (HWQ56_06825).
Aminoimidazole ribotide <=> 5-Carboxyamino-1-(5-phospho-D-ribosyl)imidazole. ATP + Aminoimidazole ribotide + HCO3- <=> ADP + Orthophosphate + 5-Carboxyamino-1-(5-phospho-D-ribosyl)imidazole (R07404, EC 6.3.4.18). Catalysed by 5-(carboxyamino)imidazole ribonucleotide synthase: HWQ56_28335.
5-Carboxyamino-1-(5-phospho-D-ribosyl)imidazole <=> 1-(5-Phospho-D-ribosyl)-5-amino-4-imidazolecarboxylate (R07405, EC 5.4.99.18). Catalysed by 5-(carboxyamino)imidazole ribonucleotide mutase: purE (HWQ56_28340).
1-(5-Phospho-D-ribosyl)-5-amino-4-imidazolecarboxylate <=> 1-(5'-Phosphoribosyl)-5-amino-4-(N-succinocarboxamide)-imidazole. ATP + 1-(5-Phospho-D-ribosyl)-5-amino-4-imidazolecarboxylate + L-Aspartate <=> ADP + Orthophosphate + 1-(5'-Phosphoribosyl)-5-amino-4-(N-succinocarboxamide)-imidazole (R04591, EC 6.3.2.6). Catalysed by phosphoribosylaminoimidazole-succinocarboxamide synthase: purC (HWQ56_23090).
1-(5'-Phosphoribosyl)-5-amino-4-(N-succinocarboxamide)-imidazole <=> 1-(5'-Phosphoribosyl)-5-amino-4-imidazolecarboxamide. 1-(5'-Phosphoribosyl)-5-amino-4-(N-succinocarboxamide)-imidazole <=> Fumarate + 1-(5'-Phosphoribosyl)-5-amino-4-imidazolecarboxamide (R04559, EC 4.3.2.2). Catalysed by adenylosuccinate lyase: purB (HWQ56_09585).
1-(5'-Phosphoribosyl)-5-amino-4-imidazolecarboxamide <=> 1-(5'-Phosphoribosyl)-5-formamido-4-imidazolecarboxamide. 10-Formyltetrahydrofolate + 1-(5'-Phosphoribosyl)-5-amino-4-imidazolecarboxamide <=> Tetrahydrofolate + 1-(5'-Phosphoribosyl)-5-formamido-4-imidazolecarboxamide (R04560, EC 2.1.2.3). Catalysed by phosphoribosylaminoimidazolecarboxamide formyltransferase / IMP cyclohydrolase: purH.
5'-Phosphoribosylglycinamide <=> 5'-Phosphoribosyl-N-formylglycinamide. Formate + ATP + 5'-Phosphoribosylglycinamide <=> ADP + Orthophosphate + 5'-Phosphoribosyl-N-formylglycinamide (R06974, EC 6.3.1.21). Catalysed by phosphoribosylglycinamide formyltransferase 2: purT (HWQ56_05885).
(2S,3S)-3-Hydroxy-2-methylbutanoyl-CoA <=> 2-Methylacetoacetyl-CoA. (2S,3S)-3-Hydroxy-2-methylbutanoyl-CoA + NAD+ <=> 2-Methylacetoacetyl-CoA + NADH + H+ (R04203, EC 1.1.1.35). Catalysed by 3-hydroxyacyl-CoA dehydrogenase / enoyl-CoA hydratase / 3-hydroxybutyryl-CoA epimerase / enoyl-CoA isomerase: fadB.
(2S,3S)-3-Hydroxy-2-methylbutanoyl-CoA <=> 2-Methylbut-2-enoyl-CoA. (2S,3S)-3-Hydroxy-2-methylbutanoyl-CoA <=> 2-Methylbut-2-enoyl-CoA + H2O (R04204, EC 4.2.1.17). Catalysed by enoyl-CoA hydratase: HWQ56_15140, HWQ56_16635; 3-hydroxyacyl-CoA dehydrogenase / enoyl-CoA hydratase / 3-hydroxybutyryl-CoA epimerase / enoyl-CoA isomerase: fadB.
2-Octaprenyl-6-methoxy-1,4-benzoquinone <=> 2-Octaprenyl-3-methyl-6-methoxy-1,4-benzoquinone. 2-Octaprenyl-6-methoxy-1,4-benzoquinone + S-Adenosyl-L-methionine <=> 2-Octaprenyl-3-methyl-6-methoxy-1,4-benzoquinone + S-Adenosyl-L-homocysteine (R04990). Catalysed by demethylmenaquinone methyltransferase / 2-methoxy-6-polyprenyl-1,4-benzoquinol methylase: ubiE.
2-Octaprenyl-3-methyl-5-hydroxy-6-methoxy-1,4-benzoquinone <=> Ubiquinone-8. 2-Octaprenyl-3-methyl-5-hydroxy-6-methoxy-1,4-benzoquinone + S-Adenosyl-L-methionine <=> Ubiquinone-8 + S-Adenosyl-L-homocysteine (R05614, EC 2.1.1.64). Catalysed by 2-polyprenyl-6-hydroxyphenyl methylase / 3-demethylubiquinone-9 3-methyltransferase: ubiG.
Ethanol <=> Acetaldehyde. Ethanol + Ubiquinone <=> Acetaldehyde + Ubiquinol (R09479, EC 1.1.5.5). Catalysed by alcohol dehydrogenase (quinone), dehydrogenase subunit: HWQ56_15130; alcohol dehydrogenase (quinone), cytochrome c subunit: HWQ56_00270, HWQ56_15125.
Tabtoxinine-beta-lactam <=> N1-Acetyl-tabtoxinine-beta-lactam. Acetyl-CoA + Tabtoxinine-beta-lactam <=> CoA + N1-Acetyl-tabtoxinine-beta-lactam (R10893, EC 2.3.1.-). Catalysed by acetyltransferase: HWQ56_03035.
UDP-glucose <=> D-Glucose 1-phosphate. UTP + D-Glucose 1-phosphate <=> Diphosphate + UDP-glucose (R00289, EC 2.7.7.9). Catalysed by UTP--glucose-1-phosphate uridylyltransferase: galU (HWQ56_13135).
D-Fructose <=> D-Fructose 6-phosphate. ATP + D-Fructose <=> ADP + D-Fructose 6-phosphate (R00760, EC 2.7.1.4). Catalysed by fructokinase: HWQ56_13930.
(S)-3-Methyl-2-oxopentanoic acid + Enzyme N6-(lipoyl)lysine <=> [Dihydrolipoyllysine-residue (2-methylpropanoyl)transferase] S-(2-methylbutanoyl)dihydrolipoyllysine + CO2 (R04225, EC 1.2.4.4). Catalysed by 2-oxoisovalerate dehydrogenase E1 component subunit alpha: pdhA (HWQ56_04885); 2-oxoisovalerate dehydrogenase E1 component subunit beta: HWQ56_04890.
Enzyme N6-(dihydrolipoyl)lysine + NAD+ <=> Enzyme N6-(lipoyl)lysine + NADH + H+ (R07618, EC 1.8.1.4). Catalysed by dihydrolipoyl dehydrogenase: lpdA.
(2E)-3-(4-Hydroxyphenyl)-2-isocyanoprop-2-enoate <=> Paerucumarin (R12884). Catalysed by paerucumarin biosynthesis protein PvcC: HWQ56_05735.

[Other genes on the map]
glpE (HWQ56_26205): thiosulfate sulfurtransferase GlpE [K02439; EC 2.8.1.1]
plsX (HWQ56_20680): phosphate acyltransferase PlsX [K03621; EC 2.3.1.274]
HWQ56_05750: SidA/IucD/PvdA family monooxygenase [K10531; EC 1.14.13.195, 1.14.13.196]
aguB (HWQ56_01740): N-carbamoylputrescine amidase [K12251; EC 3.5.1.53]

Name of this pathway: Biosynthesis of secondary metabolites - Pseudomonas eucalypticola
KEGG pathway pez01110

[Modules complete in this genome]
Cysteine biosynthesis, serine => cysteine (M00021)
Shikimate pathway, phosphoenolpyruvate + erythrose-4P => chorismate (M00022)
Tryptophan biosynthesis, chorismate => tryptophan (M00023)
Phenylalanine biosynthesis, chorismate => phenylpyruvate => phenylalanine (M00024)
Riboflavin biosynthesis, plants and bacteria, GTP => riboflavin/FMN/FAD (M00125)
Histidine biosynthesis, PRPP => histidine (M00026)
Tyrosine biosynthesis, chorismate => arogenate => tyrosine (M00040)
Ubiquinone biosynthesis, prokaryotes, chorismate (+ polyprenyl-PP) => ubiquinol (M00117)
Threonine biosynthesis, aspartate => homoserine => threonine (M00018)
Heme biosynthesis, plants and bacteria, glutamate => heme (M00121)
Leucine biosynthesis, 2-oxoisovalerate => 2-oxoisocaproate (M00432)
Siroheme biosynthesis, glutamyl-tRNA => siroheme (M00846)
dTDP-L-Rha biosynthesis, Glc-1P => dTDP-L-Rha (M00793)
